One subsystem of 272563.120.PATRIC.KEGGprot.bhi (csbl/cdifficile_diet_interactions), a genome-scale metabolic model of an organism or community that the file does not name: 28 reactions and 68 genes.
The model file names no subsystems; reactions are grouped by the subsystem or pathway that their identifiers have in BiGG, VMH, KEGG or MetaCyc, so a group may be only a fragment of its pathway.
The model names genes by KEGG entries, such as cdf:CD630_03340. These are probably homologs, not this organism's own genes.

reaction | equation | compartment | EC | gene rule | PMID
ALCOHOL-DEHYDROG-RXN | Ethanol + NAD <-> NADH + H+ + Acetaldehyde | cytosol | 1.1.1.1, 1.1.1.71 | cdf:CD630_03340 or pdc:CDIF630_03291 or toc:Toce_0214 or pdc:CDIF630_03250 or pfu:PF0075 | -
Aldehyde Dehydrogenase, Putative (Aldh) | H2O + NAD + Acetaldehyde <-> NADH + Acetate + 2 H+ | cytosol | 1.2.1.3, 1.2.1.5 | cdf:CD630_22060 | -
Acetate--Coa Ligase (Adp-Forming) | ATP + CoA + Acetate <-> ADP + Phosphate + Acetyl-CoA | cytosol | 6.2.1.13 | tgg:A3K92_07265 | -
pyruvate synthase | CoA + Pyruvate + 2 Oxidizedferredoxin <-> CO2 + Acetyl-CoA + H+ + 2 Reducedferredoxin | cytosol | 1.2.7.-, 1.2.7.1 | cdf:CD630_21980 or cdf:CD630_26820 or cdf:CD630_01170 or pdc:CDIF630_02670 or cdf:CD630_01160 or pdc:CDIF630_02671 or pfu:PF1771 or pdc:CDIF630_02431 | -
DIHYDLIPACETRANS-RXN | Dihydrolipoamide + Acetyl-CoA <-> CoA + S-Acetyldihydrolipoamide | cytosol | 2.3.1.12 | cdf:CD630_00380 | -
ATP:alpha-D-glucose 6-phosphotransferase | ATP + ALPHA-D-GLUCOSE <-> ADP + H+ + 6-O-phosphonato-alpha-D-glucopyranose | cytosol | 2.7.1.1, 2.7.1.2 | vil:CFK37_10350 or mfla:GO485_10425 or pnr:AT302_01195 or cdf:CD630_24590 or bce:BC0441 or masw:AM586_23275 or myl:C3E77_01360 or aqt:FN924_15425 or plw:D5F53_09795 or upv:EJN92_03410 | -
Protein-N(pai)-phosphohistidine:sugar N(pai)-phosphotransferase | Protein N-pros-phosphohistidine + ALPHA-D-GLUCOSE <-> Protein histidine + 6-O-phosphonato-alpha-D-glucopyranose | cytosol | 2.7.1.69 | pdc:CDIF630_02920 or cdf:CD630_30300 or cdf:CD630_26670 or cdf:CD630_31030 or cdf:CD630_30270 or cdf:CD630_25120 or pdc:CDIF630_03341 or cdf:CD630_25100 or vta:B1055 or cdf:CD630_13360 | -
Protein-N(pai)-phosphohistidine:sugar N(pai)-phosphotransferase | Salicin + Protein N-pros-phosphohistidine <-> Salicin-6P + Protein histidine | cytosol | 2.7.1.69 | pdc:CDIF630_02920 or sod:Sant_P0089 or cdf:CD630_31030 or cdf:CD630_30270 or cdf:CD630_25120 or pdc:CDIF630_03341 | -
Salicin 6-phosphate glucohydrolase | Salicin-6P + H2O <-> Saligenin + beta-D-Glucose 6-phosphate | cytosol | 3.2.1.86 | cdf:CD630_31240 or pdc:CDIF630_03362 or cdf:CD630_31360 or cdf:CD630_08180 or cdf:CD630_31150 or cdf:CD630_30950 or cdf:CD630_30960 or cdf:CD630_03890 or cdf:CD630_28820 or cdf:CD630_31300 | -
Arbutin 6-phosphate glucohydrolase | Arbutin-6P + H2O <-> Quinol + beta-D-Glucose 6-phosphate | cytosol | 3.2.1.86 | cdf:CD630_31240 or pdc:CDIF630_03362 or cdf:CD630_31360 or cdf:CD630_08180 or cdf:CD630_31150 or cdf:CD630_30950 or cdf:CD630_30960 or cdf:CD630_03890 or cdf:CD630_28820 or cdf:CD630_31300 | -
Glucokinase | ATP + beta-D-Glucose <-> ADP + H+ + beta-D-Glucose 6-phosphate | cytosol | 2.7.1.1, 2.7.1.2 | vil:CFK37_10350 or mfla:GO485_10425 or pnr:AT302_01195 or cdf:CD630_24590 or bce:BC0441 or masw:AM586_23275 or myl:C3E77_01360 or aqt:FN924_15425 or plw:D5F53_09795 or upv:EJN92_03410 | -
Glucose-6-Phosphate Isomerase | D-glucose-6-phosphate <-> beta-D-Glucose 6-phosphate | cytosol | 5.1.3.15, 5.3.1.9 | cdf:CD630_32850 | -
Glucose-6-Phosphate Isomerase | beta-D-Glucose 6-phosphate <-> D-fructose-6-phosphate | cytosol | 5.3.1.9 | cdf:CD630_32850 | -
Protein-N(pai)-phosphohistidine:sugar N(pai)-phosphotransferase | Ursin + Protein N-pros-phosphohistidine <-> Arbutin-6P + Protein histidine | cytosol | 2.7.1.69 | pdc:CDIF630_02920 or sod:Sant_P0089 or cdf:CD630_31030 or cdf:CD630_30270 or cdf:CD630_25120 or pdc:CDIF630_03341 | -
RXN-6182 | 6-O-phosphonato-alpha-D-glucopyranose <-> 6-O-phosphonato-beta-D-fructofuranose | cytosol | 5.3.1.9 | cdf:CD630_32850 | -
6-phosphofructokinase | ATP + 6-O-phosphonato-beta-D-fructofuranose <-> 1,6-di-O-phosphonato-beta-D-fructofuranose + ADP + H+ | cytosol | 2.7.1.11 | cdf:CD630_33950 or cdf:CD630_31100 or pdc:CDIF630_03359 | -
D-fructose 1,6-diphosphatase | H2O + 1,6-di-O-phosphonato-beta-D-fructofuranose <-> Phosphate + 6-O-phosphonato-beta-D-fructofuranose | cytosol | 3.1.3.11 | cdf:CD630_11910 | -
1,6-Diphosphofructose aldolase | 1,6-di-O-phosphonato-beta-D-fructofuranose <-> Glycerone-phosphate + Glyceraldehyde3-phosphate | cytosol | 4.1.2.13 | cdf:CD630_31350 or cdf:CD630_04030 | -
Triosephosphate Isomerase | Glyceraldehyde3-phosphate <-> Glycerone-phosphate | cytosol | 5.3.1.1 | cdf:CD630_31720 | -
D-glyceraldehyde 3-phosphate:NADP+ oxidoreductase | H2O + NADP + Glyceraldehyde3-phosphate <-> NADPH + 2 H+ + 3-Phosphoglycerate | cytosol | 1.2.1.9 | cdf:CD630_05800 | -
3-PGK | 3-Phosphoglycerate + ATP <-> 1,3-Bisphospho-D-glycerate + ADP | cytosol | 2.7.2.3 | dsd:GD606_04755 or cdf:CD630_31730 | -
3-phosphoglyceraldehyde dehydrogenase | NAD + Phosphate + Glyceraldehyde3-phosphate <-> NADH + H+ + 1,3-Bisphospho-D-glycerate | cytosol | 1.2.1.12, 1.2.1.59 | cdf:CD630_31740 or pdc:CDIF630_01964 | -
Phosphoglucomutase | Glucose-1-phosphate <-> D-glucose-6-phosphate | cytosol | 5.4.2.2, 5.4.2.5 | salx:SALLE_v1c03860 or cdf:CD630_15770 or cdf:CD630_27800 | -
Aldose 1-epimerase | D-Glucose <-> beta-D-Glucose | cytosol | 5.1.3.3 | synp:Syn7502_02178 | -
Itp:Oxaloacetate Carboxy-Lyase (Adding Itp; Phosphoenolpyruvate-Forming) | Oxaloacetate + ITP -> CO2 + Phosphoenolpyruvate + IDP | cytosol | 4.1.1.32 | tbm:BK010_04020 | -
Gtp:Oxaloacetate Carboxy-Lyase (Adding Gtp;Phosphoenolpyruvate-Forming) | Oxaloacetate + GTP <-> CO2 + GDP + Phosphoenolpyruvate | cytosol | 4.1.1.32 | tbm:BK010_04020 | -
14-3-2-protein | 2-Phospho-D-glycerate <-> H2O + Phosphoenolpyruvate | cytosol | 4.2.1.11 | cdf:CD630_31700 | -
Enzyme N6-(Dihydrolipoyl)Lysine:Nad+ Oxidoreductase; Dihydrolipoyl Dehydrogenase | Dihydrolipoamide-E + NAD <-> Enzyme N6-(lipoyl)lysine + NADH + H+ | cytosol | 1.8.1.4 | cdf:CD630_00390 or cdf:CD630_07230 | -

Subsystem: Glycolysis / Gluconeogenesis